One subsystem of Lactobacillus plantarum strain SF15C (Tjmoutinho/Lactobacillus), a genome-scale metabolic model of Lactiplantibacillus plantarum: 3 reactions and 5 genes.
The model file names no subsystems; reactions are grouped by the subsystem or pathway that their identifiers have in BiGG, VMH, KEGG or MetaCyc, so a group may be only a fragment of its pathway.

- ATP + Acetate <-> ADP + Acetylphosphate in the cytosol. ATP:acetate phosphotransferase (EC 2.7.2.1, 2.7.2.15), encoded by 1590_._595_._peg_._1475 or 1590_._595_._peg_._2458 or 1590_._595_._peg_._57.
- Phosphate + Acetyl-CoA <-> CoA + Acetylphosphate in the cytosol. acetyl-CoA:phosphate acetyltransferase (EC 2.3.1.8), encoded by 1590_._595_._peg_._429.
- L-Arginine + Taurine <-> Ornithine + Taurocyamine in the cytosol. L-arginine:taurine amidinotransferase (EC 2.1.4.1), encoded by 1590_._595_._peg_._2832.

Subsystem: Taurine and hypotaurine metabolism